Organism: Mus musculus
Category: Metabolic
Propagated by homology from PW041223

Reactions among these elements:
1. Dihydroxyacetone phosphate + NADH => Glycerol 3-phosphate + NAD; catalysed by Glycerol-3-phosphate dehydrogenase [NAD(+)], cytoplasmic (Gpd1)
2. Isoeicosanoyl-CoA + Glycerol 3-phosphate => Coenzyme A + LysoPA(i-20:0/0:0); catalysed by Glycerol-3-phosphate acyltransferase (Gpam)
3. LysoPA(i-20:0/0:0) + Anteisoheneicosanoyl-CoA => Coenzyme A + PA(i-20:0/a-21:0); catalysed by 1-Acyl-sn-glycerol-3-phosphate acyltransferase
4. PA(i-20:0/a-21:0) + Water => DG(i-20:0/a-21:0/0:0) + Phosphate; catalysed by Phosphatidate phosphatase
5. DG(i-20:0/a-21:0/0:0) + Isododecanoyl-CoA => TG(i-20:0/a-21:0/i-12:0) + Coenzyme A; catalysed by Diacylglycerol O-acyltransferase

Proteins:
Glycerol-3-phosphate dehydrogenase [NAD(+)], cytoplasmic (Gpd1, P13707)

Metabolites:
Anteisoheneicosanoyl-CoA; Coenzyme A; DG(i-20:0/a-21:0/0:0); Dihydroxyacetone phosphate; Glycerol 3-phosphate; Hydrogen Ion; Isododecanoyl-CoA; Isoeicosanoyl-CoA; LysoPA(i-20:0/0:0); NAD; NADH; PA(i-20:0/a-21:0); Phosphate; TG(i-20:0/a-21:0/i-12:0); Water

Summary:
A triglyceride (TG, triacylglycerol, TAG, or triacylglyceride) is an ester derived from glycerol and three fatty acids. Triglycerides are the main constituents of body fat in humans and other animals, as well as vegetable fat. They are also present in the blood to enable the bidirectional transference of adipose fat and blood glucose from the liver, and are a major component of human skin oils. (Wikipedia) De novo biosynthesis of triglycerides is also known as the phosphatidic acid pathway, and it is mainly associated with the liver and adipose tissue. All membrane-localized enzymes are coloured dark green in the image. First, dihydroxyacetone phosphate (or glycerone phosphate) from glycolysis is used by the cytosolic enzyme glycerol-3-phosphate dehydrogenase [NAD(+)] to synthesize sn-glycerol 3-phosphate. Second, the mitochondrial outer membrane enzyme glycerol-3-phosphate acyltransferase esterifies an acyl-group to the sn-1 position of sn-glycerol 3-phosphate to form 1-acyl-sn-glycerol 3-phosphate (lysophosphatidic acid or LPA). The next three steps are localized to the endoplasmic reticulum membrane. The enzyme 1-acyl-sn-glycerol-3-phosphate acyltransferase converts LPA into phosphatidic acid (1,2-diacyl-sn-glycerol 3-phosphate) by esterifying an acyl-group to the sn-2 position of the glycerol backbone. Next, magnesium-dependent phosphatidate phosphatase catalyzes the conversion of phosphatidic acid into diacylglycerol. Last, the enzyme diacylglycerol O-acyltransferase synthesizes triacylglycerol from diacylglycerol and a fatty acyl-CoA.

Pathway: De Novo Triacylglycerol Biosynthesis TG(i-20:0/a-21:0/i-12:0) (PW149449)